One subsystem of AGORA2 Escherichia coli KTE226, a genome-scale metabolic model of Escherichia coli KTE226, version 2.01: 86 reactions and 76 genes.

1. 2,3-Cyclic UMP 3-nucleotidohydrolase, EC 3.1.4.16
   2,3-cyclic UMP(1-) + H2O => 3-UMP(2-) + H+  (cytosol)
   Genes: A17Q_RS19710

2. 2,3-Cyclic CMP 3-nucleotidohydrolase, EC 3.1.4.16
   2,3-Cyclic CMP + H2O => 3-cmp + H+  (cytosol)
   Genes: A17Q_RS19710

3. 2,3-Cyclic AMP 3-nucleotidohydrolase, EC 3.1.4.16
   2,3-Cyclic AMP + H2O => 3-AMP(2-) + H+  (cytosol)
   Genes: A17Q_RS19710

4. 2,3-Cyclic GMP 3-nucleotidohydrolase, EC 3.1.4.16
   2,3-Cyclic GMP + H2O => 3-GMP + H+  (cytosol)
   Genes: A17Q_RS19710

5. Adenylate Kinase, EC 2.7.4.3
   AMP + ATP <=> 2 ADP  (cytosol)
   Genes: 1181772.3.536_17.peg

6. Adentylate Kinase (GTP), EC 2.7.4.10, 2.7.4.4
   AMP + GTP <=> ADP + GDP  (cytosol)
   Genes: 1181772.3.536_17.peg

7. Adenylate Cyclase, EC 4.6.1.1
   ATP => 3,5-cyclic AMP(1-) + Diphosphate  (cytosol)
   Genes: (WP_000281692.1 or A17Q_RS04260 or A17Q_RS00475) or (WP_000281692.1 or A17Q_RS04260 or A17Q_RS00475)

8. 3, 5-Cyclic-Nucleotide Phosphodiesterase, EC 3.1.4.17, 3.1.4.53
   3,5-cyclic AMP(1-) + H2O => AMP + H+  (cytosol)
   Genes: A17Q_RS04375

9. ADPribose Diphosphatase, EC 3.6.1.13
   ADPribose + H2O => AMP + 2 H+ + alpha-D-Ribose 5-phosphate  (cytosol)
   Genes: WP_000917117.1 or A17Q_RS04365

10. AMP nucleosidase, EC 3.2.2.4
   AMP + H2O => Adenine + alpha-D-Ribose 5-phosphate  (cytosol)
   Genes: A17Q_RS10205 or WP_001060232.1

11. adenine deaminase, EC 3.5.4.2
   Adenine + H2O + H+ => Hypoxanthine + Ammonium  (cytosol)
   Genes: A17Q_RS01130 or WP_001065677.1

12. hypoxanthine dehydrogenase, EC 1.17.1.4
   H2O + Hypoxanthine + NAD+ => H+ + NADH + Xanthine  (cytosol)
   Genes: A17Q_RS05835 or A17Q_RS05830 or A17Q_RS05825

13. Purine-Nucleoside Phosphorylase (Xanthosine), EC 2.4.2.-, 2.4.2.1
   phosphate + xanthosine <=> alpha-D-Ribose 1-phosphate + Xanthine  (cytosol)
   Genes: A17Q_RS23115 or A17Q_RS07820 or (WP_000224879.1 or WP_000283878.1)

14. Purine-Nucleoside Phosphorylase (Adenosine), EC 2.4.2.1
   Adenosine + phosphate <=> Adenine + alpha-D-Ribose 1-phosphate  (cytosol)
   Genes: A17Q_RS23115 or A17Q_RS07820 or (WP_000283878.1 or WP_000224879.1)

15. Ap4A hydrolase, EC 3.6.1.41
   P(1),P(4)-bis(5-adenosyl) tetraphosphate(4-) + H2O => 2 ADP + 2 H+  (cytosol)
   Genes: A17Q_RS22785

16. 3, 5-Bisphosphate Nucleotidase, EC 3.1.3.7, 3.1.3.97
   H2O + adenosine 3,5-bismonophosphate(4-) => AMP + phosphate  (cytosol)
   Genes: A17Q_RS19705

17. 3,5-Cyclic-nucleotide 5-nucleotidohydrolase
   3,5-Cyclic nucleotide + H2O <=> Nucleoside 5-phosphate  (cytosol)
   Genes: A17Q_RS04375

18. ATPcytidine 5-Phosphotransferase, EC 2.7.1.213, 2.7.1.48
   ATP + Cytidine => ADP + CMP + H+  (cytosol)
   Genes: A17Q_RS09465 or WP_001295424.1 or (A17Q_RS06180 or WP_000808349.1)

19. cytidine kinase (GTP), EC 2.7.1.213, 2.7.1.48
   Cytidine + GTP => CMP + GDP + H+  (cytosol)
   Genes: A17Q_RS09465 or WP_001295424.1 or (WP_000808349.1 or A17Q_RS06180)

20. Cytidylate Kinase (CMP), EC 2.7.4.14, 2.7.4.25
   ATP + CMP <=> ADP + CDP  (cytosol)
   Genes: A17Q_RS16030 or WP_000125016.1

21. adenylate kinase (CTP)
   AMP + CTP <=> ADP + CDP  (cytosol)
   Genes: 1181772.3.536_17.peg

22. Nucleoside-Diphosphate Kinase (ATP:CDP), EC 2.7.4.6
   ATP + CDP <=> ADP + CTP  (cytosol)
   Genes: A17Q_RS07335 or WP_000963841.1

23. dCTP deaminase, EC 3.5.4.13
   CTP + H2O + H+ => Ammonium + UTP  (cytosol)
   Genes: A17Q_RS09470 or WP_001234777.1

24. CTP Synthase (NH3), EC 6.3.4.2
   ATP + Ammonium + UTP => ADP + CTP + 2 H+ + phosphate  (cytosol)
   Genes: A17Q_RS06285 or (WP_000207680.1 or A17Q_RS03720)

25. ribonucleoside-triphosphate reductase (CTP), EC 1.17.4.2
   CTP + Reduced thioredoxin => dCTP + H2O + Oxidized thioredoxin  (cytosol)
   Genes: A17Q_RS19605

26. adenylate kinase (dCTP)
   AMP + dCTP <=> ADP + dCDP  (cytosol)
   Genes: 1181772.3.536_17.peg

27. Cytidylate Kinase (dCMP), EC 2.7.4.13, 2.7.4.14, 2.7.4.25
   ATP + dCMP <=> ADP + dCDP  (cytosol)
   Genes: A17Q_RS16030 or WP_000125016.1

28. Nucleoside-Diphosphate Kinase (ATP:dCDP), EC 2.7.4.6
   ATP + dCDP <=> ADP + dCTP  (cytosol)
   Genes: A17Q_RS07335 or WP_000963841.1

29. dCTP deaminase, EC 3.5.4.13
   dCTP + H2O + H+ => dUTP + Ammonium  (cytosol)
   Genes: A17Q_RS09470 or WP_001234777.1

30. adenylate kinase (dUTP)
   AMP + dUTP <=> ADP + dUDP  (cytosol)
   Genes: 1181772.3.536_17.peg

31. Nucleoside-Diphosphate Kinase (ATP:dUDP), EC 2.7.4.6
   ATP + dUDP <=> ADP + dUTP  (cytosol)
   Genes: A17Q_RS07335 or WP_000963841.1

32. ATP:dUMP Phosphotransferase, EC 3.2.1.18
   ATP + dUMP <=> ADP + dUDP  (cytosol)
   Genes: A17Q_RS20330 or A17Q_RS01345 or WP_001295237.1

33. UTPcytidine 5-phosphotransferase, EC 2.7.1.48
   Cytidine + UTP => CMP + H+ + UDP  (cytosol)
   Genes: A17Q_RS09465 or WP_001295424.1 or (WP_000808349.1 or A17Q_RS06180)

34. Nucleoside-Diphosphate Kinase (ATP:UDP), EC 2.7.4.6
   ATP + UDP <=> ADP + UTP  (cytosol)
   Genes: 1181772.3.2778_16.peg

35. ribonucleoside-triphosphate reductase (UTP), EC 1.17.4.2
   Reduced thioredoxin + UTP => dUTP + H2O + Oxidized thioredoxin  (cytosol)
   Genes: A17Q_RS19605

36. Uridine triphosphate:AMP phosphotransferase, EC 2.7.4.10
   AMP + UTP <=> ADP + UDP  (cytosol)
   Genes: 1181772.3.536_17.peg

37. Ribonucleoside-Diphosphate Reductase (CDP), EC 1.17.4.1
   CDP + Reduced thioredoxin => dCDP + H2O + Oxidized thioredoxin  (cytosol)
   Genes: A17Q_RS08570 or (A17Q_RS06800 and A17Q_RS06790 and A17Q_RS06795) or A17Q_RS08575

38. Deoxyguanylate Kinase (dGMP:ATP), EC 2.7.4.12, 2.7.4.13, 2.7.4.8
   ATP + dGMP <=> ADP + dGDP  (cytosol)
   Genes: (A17Q_RS20330 or A17Q_RS01345 or WP_001295237.1) or (A17Q_RS20330 or A17Q_RS01345 or WP_001295237.1)

39. adenylate kinase (dGTP)
   AMP + dGTP <=> ADP + dGDP  (cytosol)
   Genes: 1181772.3.536_17.peg

40. Nucleoside-Diphosphate Kinase (ATP:dGDP), EC 2.7.4.6
   ATP + dGDP <=> ADP + dGTP  (cytosol)
   Genes: A17Q_RS07335 or WP_000963841.1

41. Nucleoside triphosphate tripolyhydrolase, EC 3.1.5.1
   dGTP + H2O => Deoxyguanosine + triphosphate(5-)  (cytosol)
   Genes: WP_000057086.1

42. adenylate kinase (Inorganic triphosphate), EC 2.7.4.3
   AMP + triphosphate(5-) <=> ADP + Diphosphate  (cytosol)
   Genes: WP_001313630.1 or A17Q_RS17875

43. Deoxyuridine Kinase (ATP:Deoxyuridine), EC 2.7.1.145, 2.7.1.21
   ATP + Deoxyuridine => ADP + dUMP + H+  (cytosol)
   Genes: (WP_000068076.1 or A17Q_RS13740) or WP_001173653.1

44. Thymidylate Synthase, EC 2.1.1.45
   dUMP + 5,10-Methylenetetrahydrofolate => 7,8-Dihydrofolate + dTMP  (cytosol)
   Genes: 1181772.3.3076_20.peg

45. DTMP Kinase, EC 2.7.4.12, 2.7.4.13, 2.7.4.9
   ATP + dTMP => ADP + dTDP  (cytosol)
   Genes: A17Q_RS14675 or WP_001257013.1

46. adenylate kinase (dTTP)
   AMP + dTTP <=> ADP + dTDP  (cytosol)
   Genes: 1181772.3.536_17.peg

47. Nucleoside-Diphosphate Kinase (ATP:dTDP), EC 2.7.4.6
   ATP + dTDP <=> ADP + dTTP  (cytosol)
   Genes: A17Q_RS07335 or WP_000963841.1

48. Deoxyuridine Phosphorylase, EC 2.4.2.1, 2.4.2.2, 2.4.2.3, 2.4.2.4
   Deoxyuridine + phosphate <=> 2-Deoxy-D-ribose 1-phosphate + uracil  (cytosol)
   Genes: A17Q_RS23115 or (WP_000224879.1 or WP_000283878.1)

49. guanosine-5-triphosphate,3-diphosphate diphosphatase, EC 3.6.1.40
   Guanosine 3-diphosphate 5-triphosphate + H2O => H+ + phosphate + Guanosine 3,5-bis(diphosphate)  (cytosol)
   Genes: WP_001546323.1 or A17Q_RS00615

50. guanosine-3,5-bis(diphosphate) 3-diphosphatase, EC 3.1.7.2
   H2O + Guanosine 3,5-bis(diphosphate) => GDP + Diphosphate  (cytosol)
   Genes: A17Q_RS06275 or A17Q_RS01335

51. Inosine hydrolase, EC 3.2.2.8
   H2O + Inosine => Hypoxanthine + D-ribose  (cytosol)
   Genes: A17Q_RS22895 or A17Q_RS09020

52. Nucleoside-Diphosphate Kinase (ATP:GDP), EC 2.7.4.6
   ATP + GDP <=> ADP + GTP  (cytosol)
   Genes: A17Q_RS07335 or WP_000963841.1

53. Nucleoside-Diphosphate Kinase (ATP:DIDP), EC 2.7.4.6
   ATP + dIDP <=> ADP + dITP(4-)  (cytosol)
   Genes: WP_000963841.1

54. ATP:nucleoside-phosphate phosphotransferase
   ATP + Nucleoside phosphate <=> ADP + Nucleoside diphosphate  (cytosol)
   Genes: WP_001295237.1 or A17Q_RS20330 or A17Q_RS01345

55. 5-Nucleotidase (dAMP), EC 3.1.3.5, 3.1.3.89
   dAMP(2-) + H2O => 2-deoxyadenosine + phosphate  (cytosol)
   Genes: A17Q_RS21230 or A17Q_RS17845 or A17Q_RS21240 or A17Q_RS21245

56. Deoxyadenosine Deaminase, EC 3.5.4.4
   2-deoxyadenosine + H2O + H+ => Deoxyinosine + Ammonium  (cytosol)
   Genes: WP_000567511.1 or A17Q_RS12115

57. 5-Nucleotidase (AMP), EC 3.1.3.5
   AMP + H2O => Adenosine + phosphate  (cytosol)
   Genes: A17Q_RS21240 or A17Q_RS21245 or A17Q_RS21230 or A17Q_RS17845

58. Adenosine Kinase, EC 2.7.1.20, 2.7.1.74
   Adenosine + ATP => ADP + AMP + H+  (cytosol)
   Genes: A17Q_RS22530 or WP_001269525.1

59. 5-Nucleotidase (dGMP), EC 3.1.3.5, 3.1.3.89
   dGMP + H2O => Deoxyguanosine + phosphate  (cytosol)
   Genes: A17Q_RS21240 or A17Q_RS21245 or A17Q_RS17845 or A17Q_RS21230

60. 3, 5-Cyclic-Nucleotide Phosphodiesterase, EC 3.1.4.17, 3.1.4.35
   3,5-cyclic GMP(1-) + H2O => GMP + H+  (cytosol)
   Genes: A17Q_RS04375

61. Guanylate Kinase (GMP:ATP), EC 2.7.4.8
   ATP + GMP <=> ADP + GDP  (cytosol)
   Genes: (WP_001295237.1 or A17Q_RS20330 or A17Q_RS01345) or (WP_001295237.1 or A17Q_RS20330 or A17Q_RS01345)

62. guanylate kinase (GMPdATP), EC 2.7.4.8
   dATP + GMP <=> dADP + GDP  (cytosol)
   Genes: WP_001295237.1 or A17Q_RS20330 or A17Q_RS01345

63. adenylate kinase (dATP)
   AMP + dATP <=> ADP + dADP  (cytosol)
   Genes: 1181772.3.536_17.peg

64. Nucleoside-Diphosphate Kinase (ATP:dADP), EC 2.7.4.6
   ATP + dADP <=> ADP + dATP  (cytosol)
   Genes: A17Q_RS07335 or WP_000963841.1

65. ATP:AMP Phosphotransferase Ec:2.7.4.11
   ATP + dAMP(2-) <=> ADP + dADP  (cytosol)
   Genes: A17Q_RS17875 or WP_001313630.1

66. GMP Reductase, EC 1.7.1.7
   GMP + 2 H+ + NADPH => IMP + NADP+ + Ammonium  (cytosol)
   Genes: 1181772.3.159.peg

67. Adenylosuccinate Synthase, EC 6.3.4.4
   L-aspartate + GTP + IMP => N6-(1,2-Dicarboxyethyl)-AMP + GDP + 2 H+ + phosphate  (cytosol)
   Genes: 1181772.3.4748.peg

68. IMP Dehydrogenase, EC 1.1.1.205
   H2O + IMP + NAD+ => H+ + NADH + Xanthosine 5-phosphate  (cytosol)
   Genes: 1181772.3.2764_19.peg

69. GMP Synthase, EC 6.3.5.2
   ATP + L-glutamine + H2O + Xanthosine 5-phosphate => AMP + L-glutamate + GMP + 2 H+ + Diphosphate  (cytosol)
   Genes: 1181772.3.2765_17.peg

70. 5-Nucleotidase (GMP), EC 3.1.3.5
   GMP + H2O => Guanosine + phosphate  (cytosol)
   Genes: A17Q_RS21240 or A17Q_RS21245 or A17Q_RS17845 or A17Q_RS21230

71. Guanosine ribohydrolase, EC 3.2.2.1
   Guanosine + H2O => Guanine + D-ribose  (cytosol)
   Genes: A17Q_RS22895 or A17Q_RS09020

72. guanosine kinase, EC 2.7.1.73
   ATP + Guanosine => ADP + GMP + H+  (cytosol)
   Genes: A17Q_RS17860

73. Guanosine Aminohydrolase, EC 3.5.4.15
   Guanosine + H2O + H+ <=> Ammonium + xanthosine  (cytosol)
   Genes: A17Q_RS09650

74. Xanthosine hydrolase, EC 3.2.2.8
   H2O + xanthosine => D-ribose + Xanthine  (cytosol)
   Genes: A17Q_RS09020 or A17Q_RS22895

75. 5-Nucleotidase (XMP), EC 3.1.3.5
   H2O + Xanthosine 5-phosphate => phosphate + xanthosine  (cytosol)
   Genes: A17Q_RS21230 or A17Q_RS17845 or A17Q_RS21240 or A17Q_RS21245

76. Ribonucleoside-Diphosphate Reductase (ADP), EC 1.17.4.1
   ADP + Reduced thioredoxin => dADP + H2O + Oxidized thioredoxin  (cytosol)
   Genes: A17Q_RS08570 or (A17Q_RS06800 and A17Q_RS06790 and A17Q_RS06795) or A17Q_RS08575

77. Ribonucleoside-Diphosphate Reductase (GDP), EC 1.17.4.1
   GDP + Reduced thioredoxin => dGDP + H2O + Oxidized thioredoxin  (cytosol)
   Genes: A17Q_RS08570 or (A17Q_RS06795 and A17Q_RS06790 and A17Q_RS06800) or A17Q_RS08575

78. Ribonucleoside-Diphosphate Reductase (UDP), EC 1.17.4.1
   Reduced thioredoxin + UDP => dUDP + H2O + Oxidized thioredoxin  (cytosol)
   Genes: A17Q_RS08570 or (A17Q_RS06790 and A17Q_RS06800 and A17Q_RS06795) or A17Q_RS08575

79. ribonucleoside-triphosphate reductase (ATP), EC 1.17.4.2
   ATP + Reduced thioredoxin => dATP + H2O + Oxidized thioredoxin  (cytosol)
   Genes: A17Q_RS19605

80. ribonucleoside-triphosphate reductase (GTP), EC 1.17.4.2
   GTP + Reduced thioredoxin => dGTP + H2O + Oxidized thioredoxin  (cytosol)
   Genes: A17Q_RS19605

81. Sulfate Adenylyltransferase, EC 2.7.7.4
   ATP + H+ + sulfate => 5-adenylyl sulfate(2-) + Diphosphate  (cytosol)
   Genes: 1181772.3.2975_9.peg or 1181772.3.2976_10.peg

82. Adenylyl-Sulfate Kinase, EC 2.7.1.25
   5-adenylyl sulfate(2-) + ATP => ADP + H+ + Phosphoadenosine phosphosulfate  (cytosol)
   Genes: 1181772.3.2974.peg

83. Thymidine Kinase (ATP:Thymidine), EC 2.7.1.145, 2.7.1.21
   ATP + Thymidine => ADP + dTMP + H+  (cytosol)
   Genes: (A17Q_RS13740 or WP_000068076.1) or WP_001173653.1

84. UMP Kinase, EC 2.7.4.14, 2.7.4.22, 2.7.4.4
   ATP + UMP <=> ADP + UDP  (cytosol)
   Genes: (WP_001313630.1 or A17Q_RS17875) or (WP_001295237.1 or A17Q_RS20330 or A17Q_RS01345)

85. ITPcytidine 5-phosphotransferase, EC 2.7.4.14
   Cytidine + ITP(3-) => CMP + H+ + IDP(3-)  (cytosol)
   Genes: (A17Q_RS16030 or WP_000125016.1) or (WP_000808349.1 or A17Q_RS06180)

86. Nucleoside-Diphosphate Kinase (ATP:IDP), EC 2.7.4.6
   ATP + IDP(3-) <=> ADP + ITP(3-)  (cytosol)
   Genes: A17Q_RS07335 or WP_000963841.1

Subsystem: Nucleotide interconversion